One subsystem of modelKMX_Humantransferin (edkerk/pcSecYeastSpecies), a genome-scale metabolic model of an organism or community that the file does not name: 21470 reactions and 269 genes (part 66 of 97).
The model file names no subsystems; reactions are grouped by the subsystem or pathway that their identifiers have in BiGG, VMH, KEGG or MetaCyc, so a group may be only a fragment of its pathway.

13619. r_1474_8_fwd_complex_formation
   KLMA_80071_folding [cell envelope] -> r 1474 8 fwd complex [cytoplasm]

13620. r_1474_8_rvs_complex_formation
   KLMA_80071_folding [cell envelope] -> r 1474 8 rvs complex [cytoplasm]

13621. r_1475_8_fwd_complex_formation
   KLMA_80071_folding [cell envelope] -> r 1475 8 fwd complex [cytoplasm]

13622. r_1475_8_rvs_complex_formation
   KLMA_80071_folding [cell envelope] -> r 1475 8 rvs complex [cytoplasm]

13623. r_1478_7_fwd_complex_formation
   KLMA_80071_folding [cell envelope] -> r 1478 7 fwd complex [cytoplasm]

13624. r_1478_7_rvs_complex_formation
   KLMA_80071_folding [cell envelope] -> r 1478 7 rvs complex [cytoplasm]

13625. r_1479_8_fwd_complex_formation
   KLMA_80071_folding [cell envelope] -> r 1479 8 fwd complex [cytoplasm]

13626. r_1479_8_rvs_complex_formation
   KLMA_80071_folding [cell envelope] -> r 1479 8 rvs complex [cytoplasm]

13627. r_1487_1_fwd_complex_formation
   KLMA_80071_folding [cell envelope] -> r 1487 1 fwd complex [cytoplasm]

13628. r_1487_1_rvs_complex_formation
   KLMA_80071_folding [cell envelope] -> r 1487 1 rvs complex [cytoplasm]

13629. KLMA_80074 Signal peptidase
   H2O [cytoplasm] + KLMA 80074 translocate 3 [cytoplasm] -> KLMA_80074 [endoplasmic reticulum] + KLMA_80074_sp [endoplasmic reticulum]

13630. KLMA_80074_ERNG_NG_OSTC_complex ER N-glycosylation
   3 Glucose(3)Mannose(9)GlucoseNAc(2)-PP-dolichol [endoplasmic reticulum] + KLMA_80074 [endoplasmic reticulum] -> 3 dolichyl phosphate[endoplasmic reticulum] + KLMA_80074_G3M9 [endoplasmic reticulum]

13631. KLMA_80074_export sp to cytosol
   KLMA_80074_sp [endoplasmic reticulum] -> KLMA 80074 sp [cytoplasm]

13632. KLMA_80074_M9_Survaliancecplx formation of misfoled protein_Yos9p_Hrd1p_Hrd3p
   8 Ubiquitin for Transfer [cytoplasm] + KLMA_80074_M9_misf_G5 [endoplasmic reticulum] -> 8 Ubiquitin [cytoplasm] + KLMA 80074 M9 misf G6 [cytoplasm]

13633. KLMA 80074 M9 ERAD sec Dsk2p Rad23p Png1p Uba1p complex
   KLMA 80074 M9 misf G6 [cytoplasm] -> 6 N-acetyl-alpha-D-glucosamine 1-phosphate [cytoplasm] + 21 D-mannose [endoplasmic reticulum] + KLMA 80074 misfolding [cytoplasm]

13634. KLMA 80074 M8 GNG G4 mature LDSV Arf1p Sec3p Sec5p Sec6p Sec8p Sec10p Sec15p Exo70p Exo84p Sec4p Chc1p Clc1p
   H2O [cytoplasm] + GTP [cytoplasm] + KLMA 80074 M8 GNG G4 mature[Golgi] [Golgi] -> H+ [cytoplasm] + phosphate [cytoplasm] + GDP [cytoplasm] + KLMA_80074_folding [cell envelope]

13635. r_1310_9_fwd_complex_formation
   KLMA_80074_folding [cell envelope] -> r 1310 9 fwd complex [cytoplasm]

13636. r_1310_9_rvs_complex_formation
   KLMA_80074_folding [cell envelope] -> r 1310 9 rvs complex [cytoplasm]

13637. r_1360_9_fwd_complex_formation
   KLMA_80074_folding [cell envelope] -> r 1360 9 fwd complex [cytoplasm]

13638. r_1360_9_rvs_complex_formation
   KLMA_80074_folding [cell envelope] -> r 1360 9 rvs complex [cytoplasm]

13639. r_1478_21_fwd_complex_formation
   KLMA_80074_folding [cell envelope] -> r 1478 21 fwd complex [cytoplasm]

13640. r_1478_21_rvs_complex_formation
   KLMA_80074_folding [cell envelope] -> r 1478 21 rvs complex [cytoplasm]

13641. KLMA_80101_Post_translation_PSTA_sec_BIP_NEFS_complex
   14 ATP [cytoplasm] + 14 H2O [cytoplasm] + KLMA 80101 translocate 3 [cytoplasm] -> 14 H+ [cytoplasm] + 14 ADP [cytoplasm] + 14 phosphate [cytoplasm] + KLMA_80101 [endoplasmic reticulum]

13642. KLMA_80101_Survaliancecplx formation of misfoled protein_Yos9p_Hrd1p_Hrd3p
   8 Ubiquitin for Transfer [cytoplasm] + KLMA_80101_misf_G5 [endoplasmic reticulum] -> 8 Ubiquitin [cytoplasm] + KLMA 80101 misf G6 [cytoplasm]

13643. KLMA 80101 mature LDSV Arf1p Sec3p Sec5p Sec6p Sec8p Sec10p Sec15p Exo70p Exo84p Sec4p Chc1p Clc1p
   H2O [cytoplasm] + GTP [cytoplasm] + KLMA 80101 mature[Golgi] [Golgi] -> H+ [cytoplasm] + phosphate [cytoplasm] + GDP [cytoplasm] + KLMA_80101_folding [cell envelope]

13644. r_1321_25_fwd_complex_formation
   KLMA_80101_folding [cell envelope] -> r 1321 25 fwd complex [cytoplasm]

13645. r_1321_25_rvs_complex_formation
   KLMA_80101_folding [cell envelope] -> r 1321 25 rvs complex [cytoplasm]

13646. r_1323_25_fwd_complex_formation
   KLMA_80101_folding [cell envelope] -> r 1323 25 fwd complex [cytoplasm]

13647. r_1323_25_rvs_complex_formation
   KLMA_80101_folding [cell envelope] -> r 1323 25 rvs complex [cytoplasm]

13648. r_1324_25_fwd_complex_formation
   KLMA_80101_folding [cell envelope] -> r 1324 25 fwd complex [cytoplasm]

13649. r_1324_25_rvs_complex_formation
   KLMA_80101_folding [cell envelope] -> r 1324 25 rvs complex [cytoplasm]

13650. r_1326_15_fwd_complex_formation
   KLMA_80101_folding [cell envelope] -> r 1326 15 fwd complex [cytoplasm]

13651. r_1326_15_rvs_complex_formation
   KLMA_80101_folding [cell envelope] -> r 1326 15 rvs complex [cytoplasm]

13652. r_1331_25_fwd_complex_formation
   KLMA_80101_folding [cell envelope] -> r 1331 25 fwd complex [cytoplasm]

13653. r_1331_25_rvs_complex_formation
   KLMA_80101_folding [cell envelope] -> r 1331 25 rvs complex [cytoplasm]

13654. r_1334_25_fwd_complex_formation
   KLMA_80101_folding [cell envelope] -> r 1334 25 fwd complex [cytoplasm]

13655. r_1334_25_rvs_complex_formation
   KLMA_80101_folding [cell envelope] -> r 1334 25 rvs complex [cytoplasm]

13656. r_1335_25_fwd_complex_formation
   KLMA_80101_folding [cell envelope] -> r 1335 25 fwd complex [cytoplasm]

13657. r_1335_25_rvs_complex_formation
   KLMA_80101_folding [cell envelope] -> r 1335 25 rvs complex [cytoplasm]

13658. r_1336_25_fwd_complex_formation
   KLMA_80101_folding [cell envelope] -> r 1336 25 fwd complex [cytoplasm]

13659. r_1336_25_rvs_complex_formation
   KLMA_80101_folding [cell envelope] -> r 1336 25 rvs complex [cytoplasm]

13660. r_1337_25_fwd_complex_formation
   KLMA_80101_folding [cell envelope] -> r 1337 25 fwd complex [cytoplasm]

13661. r_1337_25_rvs_complex_formation
   KLMA_80101_folding [cell envelope] -> r 1337 25 rvs complex [cytoplasm]

13662. r_1338_25_fwd_complex_formation
   KLMA_80101_folding [cell envelope] -> r 1338 25 fwd complex [cytoplasm]

13663. r_1338_25_rvs_complex_formation
   KLMA_80101_folding [cell envelope] -> r 1338 25 rvs complex [cytoplasm]

13664. r_1339_25_fwd_complex_formation
   KLMA_80101_folding [cell envelope] -> r 1339 25 fwd complex [cytoplasm]

13665. r_1339_25_rvs_complex_formation
   KLMA_80101_folding [cell envelope] -> r 1339 25 rvs complex [cytoplasm]

13666. r_1343_25_fwd_complex_formation
   KLMA_80101_folding [cell envelope] -> r 1343 25 fwd complex [cytoplasm]

13667. r_1343_25_rvs_complex_formation
   KLMA_80101_folding [cell envelope] -> r 1343 25 rvs complex [cytoplasm]

13668. r_1344_25_fwd_complex_formation
   KLMA_80101_folding [cell envelope] -> r 1344 25 fwd complex [cytoplasm]

13669. r_1344_25_rvs_complex_formation
   KLMA_80101_folding [cell envelope] -> r 1344 25 rvs complex [cytoplasm]

13670. r_1350_25_fwd_complex_formation
   KLMA_80101_folding [cell envelope] -> r 1350 25 fwd complex [cytoplasm]

13671. r_1350_25_rvs_complex_formation
   KLMA_80101_folding [cell envelope] -> r 1350 25 rvs complex [cytoplasm]

13672. r_1355_25_fwd_complex_formation
   KLMA_80101_folding [cell envelope] -> r 1355 25 fwd complex [cytoplasm]

13673. r_1355_25_rvs_complex_formation
   KLMA_80101_folding [cell envelope] -> r 1355 25 rvs complex [cytoplasm]

13674. r_1380_23_fwd_complex_formation
   KLMA_80101_folding [cell envelope] -> r 1380 23 fwd complex [cytoplasm]

13675. r_1380_23_rvs_complex_formation
   KLMA_80101_folding [cell envelope] -> r 1380 23 rvs complex [cytoplasm]

13676. r_1381_23_fwd_complex_formation
   KLMA_80101_folding [cell envelope] -> r 1381 23 fwd complex [cytoplasm]

13677. r_1381_23_rvs_complex_formation
   KLMA_80101_folding [cell envelope] -> r 1381 23 rvs complex [cytoplasm]

13678. r_1382_26_fwd_complex_formation
   KLMA_80101_folding [cell envelope] -> r 1382 26 fwd complex [cytoplasm]

13679. r_1382_26_rvs_complex_formation
   KLMA_80101_folding [cell envelope] -> r 1382 26 rvs complex [cytoplasm]

13680. r_1390_25_fwd_complex_formation
   KLMA_80101_folding [cell envelope] -> r 1390 25 fwd complex [cytoplasm]

13681. r_1390_25_rvs_complex_formation
   KLMA_80101_folding [cell envelope] -> r 1390 25 rvs complex [cytoplasm]

13682. r_1392_16_fwd_complex_formation
   KLMA_80101_folding [cell envelope] -> r 1392 16 fwd complex [cytoplasm]

13683. r_1392_16_rvs_complex_formation
   KLMA_80101_folding [cell envelope] -> r 1392 16 rvs complex [cytoplasm]

13684. r_1395_15_fwd_complex_formation
   KLMA_80101_folding [cell envelope] -> r 1395 15 fwd complex [cytoplasm]

13685. r_1395_15_rvs_complex_formation
   KLMA_80101_folding [cell envelope] -> r 1395 15 rvs complex [cytoplasm]

13686. r_1398_25_fwd_complex_formation
   KLMA_80101_folding [cell envelope] -> r 1398 25 fwd complex [cytoplasm]

13687. r_1398_25_rvs_complex_formation
   KLMA_80101_folding [cell envelope] -> r 1398 25 rvs complex [cytoplasm]

13688. r_1562_27_fwd_complex_formation
   KLMA_80101_folding [cell envelope] -> r 1562 27 fwd complex [cytoplasm]

13689. r_1562_27_rvs_complex_formation
   KLMA_80101_folding [cell envelope] -> r 1562 27 rvs complex [cytoplasm]

13690. r_1568_27_fwd_complex_formation
   KLMA_80101_folding [cell envelope] -> r 1568 27 fwd complex [cytoplasm]

13691. r_1568_27_rvs_complex_formation
   KLMA_80101_folding [cell envelope] -> r 1568 27 rvs complex [cytoplasm]

13692. r_1569_27_fwd_complex_formation
   KLMA_80101_folding [cell envelope] -> r 1569 27 fwd complex [cytoplasm]

13693. r_1569_27_rvs_complex_formation
   KLMA_80101_folding [cell envelope] -> r 1569 27 rvs complex [cytoplasm]

13694. KLMA_80106 Signal peptidase
   H2O [cytoplasm] + KLMA 80106 translocate 3 [cytoplasm] -> KLMA_80106 [endoplasmic reticulum] + KLMA_80106_sp [endoplasmic reticulum]

13695. KLMA_80106_ERNG_NG_OSTC_complex ER N-glycosylation
   2 Glucose(3)Mannose(9)GlucoseNAc(2)-PP-dolichol [endoplasmic reticulum] + KLMA_80106 [endoplasmic reticulum] -> 2 dolichyl phosphate[endoplasmic reticulum] + KLMA_80106_G3M9 [endoplasmic reticulum]

13696. KLMA_80106_export sp to cytosol
   KLMA_80106_sp [endoplasmic reticulum] -> KLMA 80106 sp [cytoplasm]

13697. KLMA_80106_M9_Survaliancecplx formation of misfoled protein_Yos9p_Hrd1p_Hrd3p
   8 Ubiquitin for Transfer [cytoplasm] + KLMA_80106_M9_misf_G5 [endoplasmic reticulum] -> 8 Ubiquitin [cytoplasm] + KLMA 80106 M9 misf G6 [cytoplasm]

13698. KLMA 80106 M9 ERAD sec Dsk2p Rad23p Png1p Uba1p complex
   KLMA 80106 M9 misf G6 [cytoplasm] -> 4 N-acetyl-alpha-D-glucosamine 1-phosphate [cytoplasm] + 14 D-mannose [endoplasmic reticulum] + KLMA 80106 misfolding [cytoplasm]

13699. KLMA 80106 M8 GNG G4 mature LDSV Arf1p Sec3p Sec5p Sec6p Sec8p Sec10p Sec15p Exo70p Exo84p Sec4p Chc1p Clc1p
   H2O [cytoplasm] + GTP [cytoplasm] + KLMA 80106 M8 GNG G4 mature[Golgi] [Golgi] -> H+ [cytoplasm] + phosphate [cytoplasm] + GDP [cytoplasm] + KLMA_80106_folding [cell envelope]

13700. r_1405_3_fwd_complex_formation
   KLMA_80106_folding [cell envelope] -> r 1405 3 fwd complex [cytoplasm]

13701. r_1405_3_rvs_complex_formation
   KLMA_80106_folding [cell envelope] -> r 1405 3 rvs complex [cytoplasm]

13702. r_1407_3_fwd_complex_formation
   KLMA_80106_folding [cell envelope] -> r 1407 3 fwd complex [cytoplasm]

13703. r_1407_3_rvs_complex_formation
   KLMA_80106_folding [cell envelope] -> r 1407 3 rvs complex [cytoplasm]

13704. r_1409_3_fwd_complex_formation
   KLMA_80106_folding [cell envelope] -> r 1409 3 fwd complex [cytoplasm]

13705. r_1409_3_rvs_complex_formation
   KLMA_80106_folding [cell envelope] -> r 1409 3 rvs complex [cytoplasm]

13706. r_1418_4_fwd_complex_formation
   KLMA_80106_folding [cell envelope] -> r 1418 4 fwd complex [cytoplasm]

13707. r_1418_4_rvs_complex_formation
   KLMA_80106_folding [cell envelope] -> r 1418 4 rvs complex [cytoplasm]

13708. r_1419_3_fwd_complex_formation
   KLMA_80106_folding [cell envelope] -> r 1419 3 fwd complex [cytoplasm]

13709. r_1419_3_rvs_complex_formation
   KLMA_80106_folding [cell envelope] -> r 1419 3 rvs complex [cytoplasm]

13710. r_1424_4_fwd_complex_formation
   KLMA_80106_folding [cell envelope] -> r 1424 4 fwd complex [cytoplasm]

13711. r_1424_4_rvs_complex_formation
   KLMA_80106_folding [cell envelope] -> r 1424 4 rvs complex [cytoplasm]

13712. r_1425_11_fwd_complex_formation
   KLMA_80106_folding [cell envelope] -> r 1425 11 fwd complex [cytoplasm]

13713. r_1425_11_rvs_complex_formation
   KLMA_80106_folding [cell envelope] -> r 1425 11 rvs complex [cytoplasm]

13714. r_1430_3_fwd_complex_formation
   KLMA_80106_folding [cell envelope] -> r 1430 3 fwd complex [cytoplasm]

13715. r_1430_3_rvs_complex_formation
   KLMA_80106_folding [cell envelope] -> r 1430 3 rvs complex [cytoplasm]

13716. r_1431_3_fwd_complex_formation
   KLMA_80106_folding [cell envelope] -> r 1431 3 fwd complex [cytoplasm]

13717. r_1431_3_rvs_complex_formation
   KLMA_80106_folding [cell envelope] -> r 1431 3 rvs complex [cytoplasm]

13718. r_1442_3_fwd_complex_formation
   KLMA_80106_folding [cell envelope] -> r 1442 3 fwd complex [cytoplasm]

13719. r_1442_3_rvs_complex_formation
   KLMA_80106_folding [cell envelope] -> r 1442 3 rvs complex [cytoplasm]

13720. r_1448_2_fwd_complex_formation
   KLMA_80106_folding [cell envelope] -> r 1448 2 fwd complex [cytoplasm]

13721. r_1448_2_rvs_complex_formation
   KLMA_80106_folding [cell envelope] -> r 1448 2 rvs complex [cytoplasm]

13722. r_1449_2_fwd_complex_formation
   KLMA_80106_folding [cell envelope] -> r 1449 2 fwd complex [cytoplasm]

13723. r_1449_2_rvs_complex_formation
   KLMA_80106_folding [cell envelope] -> r 1449 2 rvs complex [cytoplasm]

13724. r_1457_10_fwd_complex_formation
   KLMA_80106_folding [cell envelope] -> r 1457 10 fwd complex [cytoplasm]

13725. r_1457_10_rvs_complex_formation
   KLMA_80106_folding [cell envelope] -> r 1457 10 rvs complex [cytoplasm]

13726. r_1480_3_fwd_complex_formation
   KLMA_80106_folding [cell envelope] -> r 1480 3 fwd complex [cytoplasm]

13727. r_1480_3_rvs_complex_formation
   KLMA_80106_folding [cell envelope] -> r 1480 3 rvs complex [cytoplasm]

13728. r_1495_3_fwd_complex_formation
   KLMA_80106_folding [cell envelope] -> r 1495 3 fwd complex [cytoplasm]

13729. r_1495_3_rvs_complex_formation
   KLMA_80106_folding [cell envelope] -> r 1495 3 rvs complex [cytoplasm]

13730. r_1496_3_fwd_complex_formation
   KLMA_80106_folding [cell envelope] -> r 1496 3 fwd complex [cytoplasm]

13731. r_1496_3_rvs_complex_formation
   KLMA_80106_folding [cell envelope] -> r 1496 3 rvs complex [cytoplasm]

13732. KLMA_80122 Signal peptidase
   H2O [cytoplasm] + KLMA 80122 translocate 3 [cytoplasm] -> KLMA_80122 [endoplasmic reticulum] + KLMA_80122_sp [endoplasmic reticulum]

13733. KLMA_80122_export sp to cytosol
   KLMA_80122_sp [endoplasmic reticulum] -> KLMA 80122 sp [cytoplasm]

13734. KLMA_80122_GPI_G6_OG_M1_M9_Survaliancecplx formation of misfoled protein_Yos9p_Hrd1p_Hrd3p
   8 Ubiquitin for Transfer [cytoplasm] + KLMA_80122_GPI_G6_OG_M1_M9_misf_G5 [endoplasmic reticulum] -> 8 Ubiquitin [cytoplasm] + KLMA 80122 GPI G6 OG M1 M9 misf G6 [cytoplasm]

13735. KLMA 80122 GPI G6 OG M1 M9 ERAD sec Dsk2p Rad23p Png1p Uba1p complex
   KLMA 80122 GPI G6 OG M1 M9 misf G6 [cytoplasm] -> 2 N-acetyl-alpha-D-glucosamine 1-phosphate [cytoplasm] + 8 D-mannose [endoplasmic reticulum] + KLMA 80122 misfolding [cytoplasm]

13736. KLMA_80122_GPI_G6_OG_M1_M8_GNG_G4_GOG_G2_mature_Direct vacuol transit pathway_Apl6p_Aps3p_Apm3p_Apl5p_Vam3p_Clc1p_Chc1p_Arf1p_Swa2p_Vps1p
   4 H2O [cytoplasm] + 4 GTP [cytoplasm] + KLMA 80122 GPI G6 OG M1 M8 GNG G4 GOG G2 mature[Golgi] [Golgi] -> 4 H+ [cytoplasm] + 4 phosphate [cytoplasm] + 4 GDP [cytoplasm] + KLMA_80122_folding [vacuolar membrane]

13737. r_1318_7_complex_formation
   KLMA_80122_folding [vacuolar membrane] -> r 1318 7 complex [cytoplasm]

13738. r_1319_7_fwd_complex_formation
   KLMA_80122_folding [vacuolar membrane] -> r 1319 7 fwd complex [cytoplasm]

13739. r_1319_7_rvs_complex_formation
   KLMA_80122_folding [vacuolar membrane] -> r 1319 7 rvs complex [cytoplasm]

13740. r_1327_7_complex_formation
   KLMA_80122_folding [vacuolar membrane] -> r 1327 7 complex [cytoplasm]

13741. r_1330_7_complex_formation
   KLMA_80122_folding [vacuolar membrane] -> r 1330 7 complex [cytoplasm]

13742. r_1342_7_complex_formation
   KLMA_80122_folding [vacuolar membrane] -> r 1342 7 complex [cytoplasm]

13743. r_1354_7_complex_formation
   KLMA_80122_folding [vacuolar membrane] -> r 1354 7 complex [cytoplasm]

13744. r_1356_5_complex_formation
   KLMA_80122_folding [vacuolar membrane] -> r 1356 5 complex [cytoplasm]

13745. r_1357_8_complex_formation
   KLMA_80122_folding [vacuolar membrane] -> r 1357 8 complex [cytoplasm]

13746. r_1358_3_complex_formation
   KLMA_80122_folding [vacuolar membrane] -> r 1358 3 complex [cytoplasm]

13747. r_1361_7_complex_formation
   KLMA_80122_folding [vacuolar membrane] -> r 1361 7 complex [cytoplasm]

13748. r_1362_5_complex_formation
   KLMA_80122_folding [vacuolar membrane] -> r 1362 5 complex [cytoplasm]

13749. r_1363_8_complex_formation
   KLMA_80122_folding [vacuolar membrane] -> r 1363 8 complex [cytoplasm]

13750. r_1364_7_complex_formation
   KLMA_80122_folding [vacuolar membrane] -> r 1364 7 complex [cytoplasm]

13751. r_1365_7_complex_formation
   KLMA_80122_folding [vacuolar membrane] -> r 1365 7 complex [cytoplasm]

13752. r_1367_8_complex_formation
   KLMA_80122_folding [vacuolar membrane] -> r 1367 8 complex [cytoplasm]

13753. r_1368_5_complex_formation
   KLMA_80122_folding [vacuolar membrane] -> r 1368 5 complex [cytoplasm]

13754. r_1369_7_complex_formation
   KLMA_80122_folding [vacuolar membrane] -> r 1369 7 complex [cytoplasm]

13755. r_1371_7_complex_formation
   KLMA_80122_folding [vacuolar membrane] -> r 1371 7 complex [cytoplasm]

13756. r_1373_7_complex_formation
   KLMA_80122_folding [vacuolar membrane] -> r 1373 7 complex [cytoplasm]

13757. r_1374_7_complex_formation
   KLMA_80122_folding [vacuolar membrane] -> r 1374 7 complex [cytoplasm]

13758. r_1375_7_complex_formation
   KLMA_80122_folding [vacuolar membrane] -> r 1375 7 complex [cytoplasm]

13759. r_1376_7_complex_formation
   KLMA_80122_folding [vacuolar membrane] -> r 1376 7 complex [cytoplasm]

13760. r_1377_8_complex_formation
   KLMA_80122_folding [vacuolar membrane] -> r 1377 8 complex [cytoplasm]

13761. r_1378_8_complex_formation
   KLMA_80122_folding [vacuolar membrane] -> r 1378 8 complex [cytoplasm]

13762. r_1379_7_complex_formation
   KLMA_80122_folding [vacuolar membrane] -> r 1379 7 complex [cytoplasm]

13763. r_1401_7_complex_formation
   KLMA_80122_folding [vacuolar membrane] -> r 1401 7 complex [cytoplasm]

13764. r_1402_7_complex_formation
   KLMA_80122_folding [vacuolar membrane] -> r 1402 7 complex [cytoplasm]

13765. r_1403_7_complex_formation
   KLMA_80122_folding [vacuolar membrane] -> r 1403 7 complex [cytoplasm]

13766. r_1559_7_complex_formation
   KLMA_80122_folding [vacuolar membrane] -> r 1559 7 complex [cytoplasm]

13767. r_1560_7_complex_formation
   KLMA_80122_folding [vacuolar membrane] -> r 1560 7 complex [cytoplasm]

13768. KLMA_80123 Signal peptidase
   H2O [cytoplasm] + KLMA 80123 translocate 3 [cytoplasm] -> KLMA_80123 [endoplasmic reticulum] + KLMA_80123_sp [endoplasmic reticulum]

13769. KLMA_80123_ERNG_NG_OSTC_complex ER N-glycosylation
   Glucose(3)Mannose(9)GlucoseNAc(2)-PP-dolichol [endoplasmic reticulum] + KLMA_80123 [endoplasmic reticulum] -> dolichyl phosphate[endoplasmic reticulum] + KLMA_80123_G3M9 [endoplasmic reticulum]

13770. KLMA_80123_export sp to cytosol
   KLMA_80123_sp [endoplasmic reticulum] -> KLMA 80123 sp [cytoplasm]

13771. KLMA_80123_M9_Survaliancecplx formation of misfoled protein_Yos9p_Hrd1p_Hrd3p
   8 Ubiquitin for Transfer [cytoplasm] + KLMA_80123_M9_misf_G5 [endoplasmic reticulum] -> 8 Ubiquitin [cytoplasm] + KLMA 80123 M9 misf G6 [cytoplasm]

13772. KLMA 80123 M9 ERAD sec Dsk2p Rad23p Png1p Uba1p complex
   KLMA 80123 M9 misf G6 [cytoplasm] -> 2 N-acetyl-alpha-D-glucosamine 1-phosphate [cytoplasm] + 7 D-mannose [endoplasmic reticulum] + KLMA 80123 misfolding [cytoplasm]

13773. KLMA 80123 M8 GNG G4 mature LDSV Arf1p Sec3p Sec5p Sec6p Sec8p Sec10p Sec15p Exo70p Exo84p Sec4p Chc1p Clc1p
   H2O [cytoplasm] + GTP [cytoplasm] + KLMA 80123 M8 GNG G4 mature[Golgi] [Golgi] -> H+ [cytoplasm] + phosphate [cytoplasm] + GDP [cytoplasm] + KLMA_80123_folding [cell envelope]

13774. r_0402_2_complex_formation
   KLMA_80123_folding [cell envelope] -> r 0402 2 complex [cytoplasm]

13775. Importing KLMA_80130 into m
   KLMA 80130 peptide [cytoplasm] -> KLMA 80130 peptide [mitochondrion]

13776. export KLMA_80130 subunit from m
   KLMA 80130 subunit [mitochondrion] -> KLMA 80130 subunit [cytoplasm]

13777. Importing KLMA_80139 into m
   KLMA 80139 peptide [cytoplasm] -> KLMA 80139 peptide [mitochondrion]

13778. export KLMA_80139 subunit from m
   KLMA 80139 subunit [mitochondrion] -> KLMA 80139 subunit [cytoplasm]

13779. KLMA_80151 Signal peptidase
   H2O [cytoplasm] + KLMA 80151 translocate 3 [cytoplasm] -> KLMA_80151 [endoplasmic reticulum] + KLMA_80151_sp [endoplasmic reticulum]

13780. KLMA_80151_ERNG_NG_OSTC_complex ER N-glycosylation
   3 Glucose(3)Mannose(9)GlucoseNAc(2)-PP-dolichol [endoplasmic reticulum] + KLMA_80151 [endoplasmic reticulum] -> 3 dolichyl phosphate[endoplasmic reticulum] + KLMA_80151_G3M9 [endoplasmic reticulum]

13781. KLMA_80151_export sp to cytosol
   KLMA_80151_sp [endoplasmic reticulum] -> KLMA 80151 sp [cytoplasm]

13782. KLMA_80151_M9_Survaliancecplx formation of misfoled protein_Yos9p_Hrd1p_Hrd3p
   8 Ubiquitin for Transfer [cytoplasm] + KLMA_80151_M9_misf_G5 [endoplasmic reticulum] -> 8 Ubiquitin [cytoplasm] + KLMA 80151 M9 misf G6 [cytoplasm]

13783. KLMA 80151 M9 ERAD sec Dsk2p Rad23p Png1p Uba1p complex
   KLMA 80151 M9 misf G6 [cytoplasm] -> 6 N-acetyl-alpha-D-glucosamine 1-phosphate [cytoplasm] + 21 D-mannose [endoplasmic reticulum] + KLMA 80151 misfolding [cytoplasm]

13784. KLMA 80151 M8 GNG G4 mature GLER COPI formation Arf1p Gea1p Gea2p Rer1p Erd2p Cop1p Sec26p Sec27p Sec21p Ret2p Sec28p Ret3p
   2 H2O [cytoplasm] + 2 GTP [cytoplasm] + KLMA 80151 M8 GNG G4 mature[Golgi] [Golgi] -> 2 H+ [cytoplasm] + 2 phosphate [cytoplasm] + 2 GDP [cytoplasm] + KLMA 80151 M8 GNG G4 mature COPI G1 [cytoplasm]

13785. KLMA 80151 M8 GNG G4 mature GLER COPI uncoating and fission Rer1p Ret2p Cop1p Sec27p Sec21p Bet1p
   KLMA 80151 M8 GNG G4 mature COPI G1 [cytoplasm] -> KLMA_80151_mature [endoplasmic reticulum]

13786. KLMA_80151_M8_GNG_G4_mature_GLER3_final demand
   KLMA_80151_mature [endoplasmic reticulum] -> KLMA_80151_folding [endoplasmic reticulum membrane]

13787. r_0883_fwd_complex_formation
   KLMA_80151_folding [endoplasmic reticulum membrane] -> r 0883 fwd complex [cytoplasm]

13788. r_0883_rvs_complex_formation
   KLMA_80151_folding [endoplasmic reticulum membrane] -> r 0883 rvs complex [cytoplasm]

13789. r_0884_fwd_complex_formation
   KLMA_80151_folding [endoplasmic reticulum membrane] -> r 0884 fwd complex [cytoplasm]

13790. r_0884_rvs_complex_formation
   KLMA_80151_folding [endoplasmic reticulum membrane] -> r 0884 rvs complex [cytoplasm]

13791. Importing KLMA_80159 into m
   KLMA 80159 peptide [cytoplasm] -> KLMA 80159 peptide [mitochondrion]

13792. export KLMA_80159 subunit from m
   KLMA 80159 subunit [mitochondrion] -> KLMA 80159 subunit [cytoplasm]

13793. KLMA_80174_Post_translation_PSTA_sec_BIP_NEFS_complex
   14 ATP [cytoplasm] + 14 H2O [cytoplasm] + KLMA 80174 translocate 3 [cytoplasm] -> 14 H+ [cytoplasm] + 14 ADP [cytoplasm] + 14 phosphate [cytoplasm] + KLMA_80174 [endoplasmic reticulum]

13794. KLMA_80174_Survaliancecplx formation of misfoled protein_Yos9p_Hrd1p_Hrd3p
   8 Ubiquitin for Transfer [cytoplasm] + KLMA_80174_misf_G5 [endoplasmic reticulum] -> 8 Ubiquitin [cytoplasm] + KLMA 80174 misf G6 [cytoplasm]

13795. KLMA 80174 mature LDSV Arf1p Sec3p Sec5p Sec6p Sec8p Sec10p Sec15p Exo70p Exo84p Sec4p Chc1p Clc1p
   H2O [cytoplasm] + GTP [cytoplasm] + KLMA 80174 mature[Golgi] [Golgi] -> H+ [cytoplasm] + phosphate [cytoplasm] + GDP [cytoplasm] + KLMA_80174_folding [cell envelope]

13796. r_1415_1_fwd_complex_formation
   KLMA_80174_folding [cell envelope] -> r 1415 1 fwd complex [cytoplasm]

13797. r_1415_1_rvs_complex_formation
   KLMA_80174_folding [cell envelope] -> r 1415 1 rvs complex [cytoplasm]

13798. r_1425_2_fwd_complex_formation
   KLMA_80174_folding [cell envelope] -> r 1425 2 fwd complex [cytoplasm]

13799. r_1425_2_rvs_complex_formation
   KLMA_80174_folding [cell envelope] -> r 1425 2 rvs complex [cytoplasm]

13800. r_1435_1_fwd_complex_formation
   KLMA_80174_folding [cell envelope] -> r 1435 1 fwd complex [cytoplasm]

13801. r_1435_1_rvs_complex_formation
   KLMA_80174_folding [cell envelope] -> r 1435 1 rvs complex [cytoplasm]

13802. r_1436_1_fwd_complex_formation
   KLMA_80174_folding [cell envelope] -> r 1436 1 fwd complex [cytoplasm]

13803. r_1436_1_rvs_complex_formation
   KLMA_80174_folding [cell envelope] -> r 1436 1 rvs complex [cytoplasm]

13804. r_1441_1_fwd_complex_formation
   KLMA_80174_folding [cell envelope] -> r 1441 1 fwd complex [cytoplasm]

13805. r_1441_1_rvs_complex_formation
   KLMA_80174_folding [cell envelope] -> r 1441 1 rvs complex [cytoplasm]

13806. r_1451_1_fwd_complex_formation
   KLMA_80174_folding [cell envelope] -> r 1451 1 fwd complex [cytoplasm]

13807. r_1451_1_rvs_complex_formation
   KLMA_80174_folding [cell envelope] -> r 1451 1 rvs complex [cytoplasm]

13808. r_1452_2_fwd_complex_formation
   KLMA_80174_folding [cell envelope] -> r 1452 2 fwd complex [cytoplasm]

13809. r_1452_2_rvs_complex_formation
   KLMA_80174_folding [cell envelope] -> r 1452 2 rvs complex [cytoplasm]

13810. r_1453_1_fwd_complex_formation
   KLMA_80174_folding [cell envelope] -> r 1453 1 fwd complex [cytoplasm]

13811. r_1453_1_rvs_complex_formation
   KLMA_80174_folding [cell envelope] -> r 1453 1 rvs complex [cytoplasm]

13812. r_1454_1_fwd_complex_formation
   KLMA_80174_folding [cell envelope] -> r 1454 1 fwd complex [cytoplasm]

13813. r_1454_1_rvs_complex_formation
   KLMA_80174_folding [cell envelope] -> r 1454 1 rvs complex [cytoplasm]

13814. r_1455_2_fwd_complex_formation
   KLMA_80174_folding [cell envelope] -> r 1455 2 fwd complex [cytoplasm]

13815. r_1455_2_rvs_complex_formation
   KLMA_80174_folding [cell envelope] -> r 1455 2 rvs complex [cytoplasm]

13816. r_1456_1_fwd_complex_formation
   KLMA_80174_folding [cell envelope] -> r 1456 1 fwd complex [cytoplasm]

13817. r_1456_1_rvs_complex_formation
   KLMA_80174_folding [cell envelope] -> r 1456 1 rvs complex [cytoplasm]

13818. r_1457_2_fwd_complex_formation
   KLMA_80174_folding [cell envelope] -> r 1457 2 fwd complex [cytoplasm]

13819. r_1457_2_rvs_complex_formation
   KLMA_80174_folding [cell envelope] -> r 1457 2 rvs complex [cytoplasm]

13820. r_1458_1_fwd_complex_formation
   KLMA_80174_folding [cell envelope] -> r 1458 1 fwd complex [cytoplasm]

13821. r_1458_1_rvs_complex_formation
   KLMA_80174_folding [cell envelope] -> r 1458 1 rvs complex [cytoplasm]

13822. r_1459_1_fwd_complex_formation
   KLMA_80174_folding [cell envelope] -> r 1459 1 fwd complex [cytoplasm]

13823. r_1459_1_rvs_complex_formation
   KLMA_80174_folding [cell envelope] -> r 1459 1 rvs complex [cytoplasm]

13824. r_1460_2_fwd_complex_formation
   KLMA_80174_folding [cell envelope] -> r 1460 2 fwd complex [cytoplasm]

13825. r_1460_2_rvs_complex_formation
   KLMA_80174_folding [cell envelope] -> r 1460 2 rvs complex [cytoplasm]

13826. r_1461_1_fwd_complex_formation
   KLMA_80174_folding [cell envelope] -> r 1461 1 fwd complex [cytoplasm]

13827. r_1461_1_rvs_complex_formation
   KLMA_80174_folding [cell envelope] -> r 1461 1 rvs complex [cytoplasm]

13828. r_1464_2_fwd_complex_formation
   KLMA_80174_folding [cell envelope] -> r 1464 2 fwd complex [cytoplasm]

13829. r_1464_2_rvs_complex_formation
   KLMA_80174_folding [cell envelope] -> r 1464 2 rvs complex [cytoplasm]

13830. r_1465_1_fwd_complex_formation
   KLMA_80174_folding [cell envelope] -> r 1465 1 fwd complex [cytoplasm]

13831. r_1465_1_rvs_complex_formation
   KLMA_80174_folding [cell envelope] -> r 1465 1 rvs complex [cytoplasm]

13832. r_1467_2_fwd_complex_formation
   KLMA_80174_folding [cell envelope] -> r 1467 2 fwd complex [cytoplasm]

13833. r_1467_2_rvs_complex_formation
   KLMA_80174_folding [cell envelope] -> r 1467 2 rvs complex [cytoplasm]

13834. r_1468_1_fwd_complex_formation
   KLMA_80174_folding [cell envelope] -> r 1468 1 fwd complex [cytoplasm]

13835. r_1468_1_rvs_complex_formation
   KLMA_80174_folding [cell envelope] -> r 1468 1 rvs complex [cytoplasm]

13836. r_1469_1_fwd_complex_formation
   KLMA_80174_folding [cell envelope] -> r 1469 1 fwd complex [cytoplasm]

13837. r_1469_1_rvs_complex_formation
   KLMA_80174_folding [cell envelope] -> r 1469 1 rvs complex [cytoplasm]

13838. r_1471_1_fwd_complex_formation
   KLMA_80174_folding [cell envelope] -> r 1471 1 fwd complex [cytoplasm]

13839. r_1471_1_rvs_complex_formation
   KLMA_80174_folding [cell envelope] -> r 1471 1 rvs complex [cytoplasm]

13840. r_1472_1_fwd_complex_formation
   KLMA_80174_folding [cell envelope] -> r 1472 1 fwd complex [cytoplasm]

13841. r_1472_1_rvs_complex_formation
   KLMA_80174_folding [cell envelope] -> r 1472 1 rvs complex [cytoplasm]

13842. r_1473_1_fwd_complex_formation
   KLMA_80174_folding [cell envelope] -> r 1473 1 fwd complex [cytoplasm]

13843. r_1473_1_rvs_complex_formation
   KLMA_80174_folding [cell envelope] -> r 1473 1 rvs complex [cytoplasm]

13844. r_1474_1_fwd_complex_formation
   KLMA_80174_folding [cell envelope] -> r 1474 1 fwd complex [cytoplasm]

13845. r_1474_1_rvs_complex_formation
   KLMA_80174_folding [cell envelope] -> r 1474 1 rvs complex [cytoplasm]

13846. KLMA_80179_Post_translation_PSTA_sec_BIP_NEFS_complex
   13 ATP [cytoplasm] + 13 H2O [cytoplasm] + KLMA 80179 translocate 3 [cytoplasm] -> 13 H+ [cytoplasm] + 13 ADP [cytoplasm] + 13 phosphate [cytoplasm] + KLMA_80179 [endoplasmic reticulum]

13847. KLMA_80179_Survaliancecplx formation of misfoled protein_Yos9p_Hrd1p_Hrd3p
   8 Ubiquitin for Transfer [cytoplasm] + KLMA_80179_misf_G5 [endoplasmic reticulum] -> 8 Ubiquitin [cytoplasm] + KLMA 80179 misf G6 [cytoplasm]

13848. KLMA 80179 mature LDSV Arf1p Sec3p Sec5p Sec6p Sec8p Sec10p Sec15p Exo70p Exo84p Sec4p Chc1p Clc1p
   H2O [cytoplasm] + GTP [cytoplasm] + KLMA 80179 mature[Golgi] [Golgi] -> H+ [cytoplasm] + phosphate [cytoplasm] + GDP [cytoplasm] + KLMA_80179_folding [cell envelope]

13849. r_1703_5_complex_formation
   KLMA_80179_folding [cell envelope] -> r 1703 5 complex [cytoplasm]

13850. KLMA_80185 Signal peptidase
   H2O [cytoplasm] + KLMA 80185 translocate 3 [cytoplasm] -> KLMA_80185 [endoplasmic reticulum] + KLMA_80185_sp [endoplasmic reticulum]

13851. KLMA_80185_export sp to cytosol
   KLMA_80185_sp [endoplasmic reticulum] -> KLMA 80185 sp [cytoplasm]

13852. KLMA_80185_Survaliancecplx formation of misfoled protein_Yos9p_Hrd1p_Hrd3p
   8 Ubiquitin for Transfer [cytoplasm] + KLMA_80185_misf_G5 [endoplasmic reticulum] -> 8 Ubiquitin [cytoplasm] + KLMA 80185 misf G6 [cytoplasm]

13853. KLMA 80185 mature HDSVI Arf1p Pep12p Swa2p Chc1p Clc1p Apl4p Apl2p Apm1p Aps1p
   H2O [cytoplasm] + GTP [cytoplasm] + KLMA 80185 mature[Golgi] [Golgi] -> H+ [cytoplasm] + phosphate [cytoplasm] + GDP [cytoplasm] + KLMA_80185_mature [cell envelope]

13854. KLMA 80185 mature HDSVII Vps1p Chc1p Clc1p
   H2O [cytoplasm] + GTP [cytoplasm] + KLMA_80185_mature [cell envelope] -> H+ [cytoplasm] + phosphate [cytoplasm] + GDP [cytoplasm] + KLMA 80185 folding [extracellular]

13855. r_0111_1_complex_formation
   KLMA 80185 folding [extracellular] -> r 0111 1 complex [cytoplasm]

13856. KLMA_80197 Signal peptidase
   H2O [cytoplasm] + KLMA 80197 translocate 3 [cytoplasm] -> KLMA_80197 [endoplasmic reticulum] + KLMA_80197_sp [endoplasmic reticulum]

13857. KLMA_80197_ERNG_NG_OSTC_complex ER N-glycosylation
   9 Glucose(3)Mannose(9)GlucoseNAc(2)-PP-dolichol [endoplasmic reticulum] + KLMA_80197 [endoplasmic reticulum] -> 9 dolichyl phosphate[endoplasmic reticulum] + KLMA_80197_G3M9 [endoplasmic reticulum]

13858. KLMA_80197_export sp to cytosol
   KLMA_80197_sp [endoplasmic reticulum] -> KLMA 80197 sp [cytoplasm]

13859. KLMA_80197_M9_Survaliancecplx formation of misfoled protein_Yos9p_Hrd1p_Hrd3p
   8 Ubiquitin for Transfer [cytoplasm] + KLMA_80197_M9_misf_G5 [endoplasmic reticulum] -> 8 Ubiquitin [cytoplasm] + KLMA 80197 M9 misf G6 [cytoplasm]

13860. KLMA 80197 M9 ERAD sec Dsk2p Rad23p Png1p Uba1p complex
   KLMA 80197 M9 misf G6 [cytoplasm] -> 18 N-acetyl-alpha-D-glucosamine 1-phosphate [cytoplasm] + 63 D-mannose [endoplasmic reticulum] + KLMA 80197 misfolding [cytoplasm]

13861. KLMA 80197 M8 GNG G4 mature LDSV Arf1p Sec3p Sec5p Sec6p Sec8p Sec10p Sec15p Exo70p Exo84p Sec4p Chc1p Clc1p
   H2O [cytoplasm] + GTP [cytoplasm] + KLMA 80197 M8 GNG G4 mature[Golgi] [Golgi] -> H+ [cytoplasm] + phosphate [cytoplasm] + GDP [cytoplasm] + KLMA_80197_folding [cell envelope]

13862. r_0112_3_fwd_complex_formation
   KLMA_80197_folding [cell envelope] -> r 0112 3 fwd complex [cytoplasm]

13863. r_0112_3_rvs_complex_formation
   KLMA_80197_folding [cell envelope] -> r 0112 3 rvs complex [cytoplasm]

13864. KLMA_80204 Signal peptidase
   H2O [cytoplasm] + KLMA 80204 translocate 3 [cytoplasm] -> KLMA_80204 [endoplasmic reticulum] + KLMA_80204_sp [endoplasmic reticulum]

13865. KLMA_80204_export sp to cytosol
   KLMA_80204_sp [endoplasmic reticulum] -> KLMA 80204 sp [cytoplasm]

13866. KLMA_80204_ERADM_sec_Sbh1p_Sss1p_Ssh1p_Cdc48p_Ubx2p_Ufd1p_Npl4p_complex
   8 Ubiquitin for Transfer [cytoplasm] + KLMA_80204_misf_G5 [endoplasmic reticulum] -> 8 Ubiquitin [cytoplasm] + KLMA 80204 misf G6 [cytoplasm]

13867. KLMA 80204 mature GLER COPI formation Arf1p Gea1p Gea2p Rer1p Erd2p Cop1p Sec26p Sec27p Sec21p Ret2p Sec28p Ret3p
   2 H2O [cytoplasm] + 2 GTP [cytoplasm] + KLMA 80204 mature[Golgi] [Golgi] -> 2 H+ [cytoplasm] + 2 phosphate [cytoplasm] + 2 GDP [cytoplasm] + KLMA 80204 mature COPI G1 [cytoplasm]

13868. KLMA 80204 mature GLER COPI uncoating and fission Rer1p Ret2p Cop1p Sec27p Sec21p Bet1p
   KLMA 80204 mature COPI G1 [cytoplasm] -> KLMA_80204_mature [endoplasmic reticulum]

13869. KLMA_80204_mature_GLER3_final demand
   KLMA_80204_mature [endoplasmic reticulum] -> KLMA_80204_folding [endoplasmic reticulum membrane]

13870. r_1173_4_fwd_complex_formation
   KLMA_80204_folding [endoplasmic reticulum membrane] -> r 1173 4 fwd complex [cytoplasm]

13871. r_1173_4_rvs_complex_formation
   KLMA_80204_folding [endoplasmic reticulum membrane] -> r 1173 4 rvs complex [cytoplasm]

13872. KLMA_80208_Post_translation_PSTA_sec_BIP_NEFS_complex
   14 ATP [cytoplasm] + 14 H2O [cytoplasm] + KLMA 80208 translocate 3 [cytoplasm] -> 14 H+ [cytoplasm] + 14 ADP [cytoplasm] + 14 phosphate [cytoplasm] + KLMA_80208 [endoplasmic reticulum]

13873. KLMA_80208_Survaliancecplx formation of misfoled protein_Yos9p_Hrd1p_Hrd3p
   8 Ubiquitin for Transfer [cytoplasm] + KLMA_80208_misf_G5 [endoplasmic reticulum] -> 8 Ubiquitin [cytoplasm] + KLMA 80208 misf G6 [cytoplasm]

13874. KLMA 80208 mature LDSV Arf1p Sec3p Sec5p Sec6p Sec8p Sec10p Sec15p Exo70p Exo84p Sec4p Chc1p Clc1p
   H2O [cytoplasm] + GTP [cytoplasm] + KLMA 80208 mature[Golgi] [Golgi] -> H+ [cytoplasm] + phosphate [cytoplasm] + GDP [cytoplasm] + KLMA_80208_folding [cell envelope]

13875. r_0455_6_complex_formation
   KLMA_80208_folding [cell envelope] -> r 0455 6 complex [cytoplasm]

13876. Importing KLMA_80221 into m
   KLMA 80221 peptide [cytoplasm] -> KLMA 80221 peptide [mitochondrion]

13877. export KLMA_80221 subunit from m
   KLMA 80221 subunit [mitochondrion] -> KLMA 80221 subunit [cytoplasm]

13878. KLMA_80225 Signal peptidase
   H2O [cytoplasm] + KLMA 80225 translocate 3 [cytoplasm] -> KLMA_80225 [endoplasmic reticulum] + KLMA_80225_sp [endoplasmic reticulum]

13879. KLMA_80225_OG_EROG_Pmt2p_Pmt5p_Pmt1p_Pmt6p_Pmt4p_Pmt3p_complex ER O-glycosylation
   dolichyl D-mannosyl phosphate [endoplasmic reticulum] + KLMA_80225 [endoplasmic reticulum] -> dolichyl phosphate[endoplasmic reticulum] + KLMA_80225_OG_M1 [endoplasmic reticulum]

13880. KLMA_80225_export sp to cytosol
   KLMA_80225_sp [endoplasmic reticulum] -> KLMA 80225 sp [cytoplasm]

13881. KLMA_80225_OG_M1_Survaliancecplx formation of misfoled protein_Yos9p_Hrd1p_Hrd3p
   8 Ubiquitin for Transfer [cytoplasm] + KLMA_80225_OG_M1_misf_G5 [endoplasmic reticulum] -> 8 Ubiquitin [cytoplasm] + KLMA 80225 OG M1 misf G6 [cytoplasm]

13882. KLMA 80225 OG M1 ERAD sec Dsk2p Rad23p Png1p Uba1p complex
   KLMA 80225 OG M1 misf G6 [cytoplasm] -> D-mannose [endoplasmic reticulum] + KLMA 80225 misfolding [cytoplasm]

13883. KLMA_80229 Signal peptidase
   H2O [cytoplasm] + KLMA 80229 translocate 3 [cytoplasm] -> KLMA_80229 [endoplasmic reticulum] + KLMA_80229_sp [endoplasmic reticulum]

13884. KLMA_80229_ERNG_NG_OSTC_complex ER N-glycosylation
   Glucose(3)Mannose(9)GlucoseNAc(2)-PP-dolichol [endoplasmic reticulum] + KLMA_80229 [endoplasmic reticulum] -> dolichyl phosphate[endoplasmic reticulum] + KLMA_80229_G3M9 [endoplasmic reticulum]

13885. KLMA_80229_export sp to cytosol
   KLMA_80229_sp [endoplasmic reticulum] -> KLMA 80229 sp [cytoplasm]

13886. KLMA 80229 M9 ERADM sec Sbh1p Sss1p Ssh1p Cdc48p Ubx2p Ufd1p Npl4p complex
   8 Ubiquitin for Transfer [cytoplasm] + KLMA_80229_M9_misf_G5 [endoplasmic reticulum] -> 8 Ubiquitin [cytoplasm] + KLMA 80229 M9 misf G6 [cytoplasm]

13887. KLMA 80229 M9 ERAD sec Dsk2p Rad23p Png1p Uba1p complex
   KLMA 80229 M9 misf G6 [cytoplasm] -> 2 N-acetyl-alpha-D-glucosamine 1-phosphate [cytoplasm] + 7 D-mannose [endoplasmic reticulum] + KLMA 80229 misfolding [cytoplasm]

13888. KLMA 80229 M8 GNG G4 mature GLER COPI formation Arf1p Gea1p Gea2p Rer1p Erd2p Cop1p Sec26p Sec27p Sec21p Ret2p Sec28p Ret3p
   2 H2O [cytoplasm] + 2 GTP [cytoplasm] + KLMA 80229 M8 GNG G4 mature[Golgi] [Golgi] -> 2 H+ [cytoplasm] + 2 phosphate [cytoplasm] + 2 GDP [cytoplasm] + KLMA 80229 M8 GNG G4 mature COPI G1 [cytoplasm]

Subsystem: Transport